One subsystem of ccme_p (ZOROLOLO/Chroococcidiopsis_GEM), a genome-scale metabolic model of an organism or community that the file does not name: 8 reactions and 4 genes.

reaction | equation | compartment | EC | gene rule | PMID
L-Aspartate:2-oxoglutarate aminotransferase | 2-Oxoglutarate + L-Aspartate ⇌ Oxaloacetate + L-Glutamate | cytosol | 2.6.1.1, 2.6.1.57, 2.6.1.27 | NZ_CP083761_1_3046 or NZ_CP083761_1_4112 | -
L-Phenylalanine:2-oxoglutarate aminotransferase | 2-Oxoglutarate + L-Phenylalanine ⇌ L-Glutamate + Phenylpyruvate | cytosol | 2.6.1.1, 2.6.1.57, 2.6.1.27 | NZ_CP083761_1_3046 or NZ_CP083761_1_4112 | -
L-Tyrosine:2-oxoglutarate aminotransferase | 2-Oxoglutarate + L-Tyrosine ⇌ L-Glutamate + p-hydroxyphenylpyruvate | cytosol | 2.6.1.1, 2.6.1.57, 2.6.1.27 | NZ_CP083761_1_3046 or NZ_CP083761_1_4112 | -
L-Cysteine:2-oxoglutarate aminotransferase | 2-Oxoglutarate + L-Cysteine ⇌ L-Glutamate + Mercaptopyruvate | cytosol | 2.6.1.1, 2.6.1.57, 2.6.1.27 | NZ_CP083761_1_3046 or NZ_CP083761_1_4112 | -
L-Cysteate:2-oxoglutarate aminotransferase | 2-Oxoglutarate + L-Cysteate ⇌ L-Glutamate + 3-Sulfopyruvate | cytosol | 2.6.1.1, 2.6.1.57, 2.6.1.27 | NZ_CP083761_1_3046 or NZ_CP083761_1_4112 | -
3-Sulfino-L-alanine:2-oxoglutarate aminotransferase | 2-Oxoglutarate + 3-Sulfinoalanine ⇌ L-Glutamate + 3-Sulfinopyruvate | cytosol | 2.6.1.1, 2.6.1.57, 2.6.1.27 | NZ_CP083761_1_3046 or NZ_CP083761_1_4112 | -
L-erythro-4-Hydroxyglutamate:2-oxoglutarate aminotransferase | 2-Oxoglutarate + (2S,4R)-2-amino-4-hydroxypentanedioate ⇌ L-Glutamate + (2R)-2-hydroxy-4-oxopentanedioate | cytosol | 2.6.1.1, 2.6.1.57, 2.6.1.27 | NZ_CP083761_1_3046 or NZ_CP083761_1_4112 | -
L-Aspartate ammonia-lyase | L-Aspartate → NH3 + Fumarate | cytosol | 4.3.1.1 | NZ_CP083761_1_775 or NZ_CP083761_1_5305 | -

Subsystem: L-glutamate degradation II